MetaCyc:pyridoxal 5'-phosphate salvage II (plants) in an organism or community that the file does not name
Subsystem of Model Exported from COBRA Toolbox (emilpaulitz/PCM), a genome-scale metabolic model of an organism or community that the file does not name. It holds 8 reactions and 2 genes.

- Adenosine 5-triphosphate + H+, proton + Pyridoxal + 0.447002 prot_standard → Adenosine 5-diphosphate + Pyridoxal phosphate in the chloroplast. ATP:pyridoxal 5'-phosphotransferase (EC 2.7.1.35), no gene assigned. Rhea 10224, 10225; KEGG R00174; MetaNetX MNXR103361. Imported from aragem model, gpr from Uniprot
- H2O, water + O2, oxygen + H+, proton + Pyridoxamine phosphate + 0.499798 prot_Q9LTX3 → Pyridoxal phosphate + Hydrogen peroxide + Ammonia in the chloroplast. pyridoxamine-5'-phosphate:oxygen oxidoreductase (deaminating) (EC 1.4.3.5), encoded by At5g49970. Rhea 15817, 15818; KEGG R00277; MetaNetX MNXR103355. Imported from aragem model, gpr from Uniprot
- O2, oxygen + Pyridoxine phosphate + 0.499798 prot_Q9LTX3 → Pyridoxal phosphate + Hydrogen peroxide in the chloroplast. pyridoxine 5'-phosphate:oxygen oxidoreductase (EC 1.4.3.5), encoded by At5g49970. Rhea 15149, 15150; KEGG R00278; MetaNetX MNXR102438. Imported from aragem model, gpr from Uniprot
- NADP+ + Pyridoxine + 3.7271 prot_Q56Y42 → NADPH + H+, proton + Pyridoxal in the chloroplast. pyridoxine:NADP+ 4-oxidoreductase (EC 1.1.1.65), encoded by At5g53580. Rhea 16129, 16130; KEGG R01708; MetaNetX MNXR103366. Imported from aragem model, gpr from Uniprot
- NADPH + H+, proton + Pyridoxal + 0.756709 prot_Q56Y42 → NADP+ + Pyridoxine in the chloroplast. pyridoxine:NADP+ 4-oxidoreductase (reversible) (EC 1.1.1.65), encoded by At5g53580. Rhea 16129, 16130; KEGG R01708; MetaNetX MNXR103366. Imported from aragem model, gpr from Uniprot
- Adenosine 5-triphosphate + H+, proton + Pyridoxine + 0.447002 prot_standard → Adenosine 5-diphosphate + Pyridoxine phosphate in the chloroplast. ATP:pyridoxine 5'-phosphotransferase (EC 2.7.1.35), no gene assigned. Rhea 25108, 25109; KEGG R01909; MetaNetX MNXR103362. Imported from aragem model, gpr from Uniprot
- H2O, water + Pyridoxine phosphate + 0.447002 prot_standard → Orthophosphate + 2 H+, proton + Pyridoxine in the chloroplast. pyridoxine-5'-phosphate phosphohydrolase (EC 3.1.3.74), no gene assigned. Rhea 25112, 25113; KEGG R01911; MetaNetX MNXR102440. Imported from aragem model, gpr from Uniprot
- Adenosine 5-triphosphate + H+, proton + Pyridoxamine + 0.447002 prot_standard → Adenosine 5-diphosphate + Pyridoxamine phosphate in the chloroplast. ATP:pyridoxal 5'-phosphotransferase (EC 2.7.1.35), no gene assigned. Rhea 25104, 25105; KEGG R02493; MetaNetX MNXR103357. Imported from aragem model, gpr from Uniprot